One subsystem of cerevisiaeMod3accoa (notblank/Sacaromises-B-and-C), a genome-scale metabolic model of Saccharomyces cerevisiae S288C: 29 reactions and 27 genes.
The model file names no subsystems; reactions are grouped by the subsystem or pathway that their identifiers have in BiGG, VMH, KEGG or MetaCyc, so a group may be only a fragment of its pathway.

1. Aldehyde dehydrogenase  indole 3 acetaldehyde  NADP   mitochondrial, EC 1.2.1.5
   H2O + Indole 3 acetaldehyde + NADP+ => 2 H+ + Indole 3 acetate + NADPH  (mitochondria)
   Genes: ALD4 [YOR374W] or ALD5 [YER073W]

2. Amidase, EC 3.5.1.11, 3.5.1.4
   H2O + 2 Phenylacetamide => Ammonium + Phenylacetic acid  (cytosol)
   Genes: AMD2 [YDR242W]

3. Amidase, EC 3.5.1.4
   H2O + Indole 3 acetamide => Indole 3 acetate + Ammonium  (cytosol)
   Genes: AMD2 [YDR242W]

4. Catalase A  peroxisomal, EC 1.11.1.21, 1.11.1.6
   2 Hydrogen peroxide => 2 H2O + O2  (peroxisome/glyoxysome)
   Genes: CTA1 [YDR256C]

5. 3-deoxy-D-arabino-heptulosonate 7-phosphate synthetase, EC 2.5.1.54
   D-Erythrose 4-phosphate + H2O + Phosphoenolpyruvate => 2-Dehydro-3-deoxy-D-arabino-heptonate 7-phosphate + Phosphate  (cytosol)
   Genes: ARO4 [YBR249C] or ARO3 [YDR035W]

6. 3-dehydroquinate synthase, EC 4.2.3.4
   2-Dehydro-3-deoxy-D-arabino-heptonate 7-phosphate => 3-Dehydroquinate + Phosphate  (cytosol)
   Genes: ARO1 [YDR127W]

7. 3-dehydroquinate dehydratase, irreversible, EC 4.2.1.10
   3-Dehydroquinate => 3-Dehydroshikimate + H2O  (cytosol)
   Genes: ARO1 [YDR127W]

8. Shikimate dehydrogenase, EC 1.1.1.25, 1.1.1.282
   3-Dehydroshikimate + H+ + NADPH => NADP+ + Shikimate  (cytosol)
   Genes: ARO1 [YDR127W]

9. Shikimate kinase, EC 2.7.1.71
   ATP + Shikimate => ADP + H+ + Shikimate 5-phosphate  (cytosol)
   Genes: ARO1 [YDR127W]

10. 3-phosphoshikimate 1-carboxyvinyltransferase, EC 2.5.1.19
   Phosphoenolpyruvate + Shikimate 5-phosphate => 5-O-(1-Carboxyvinyl)-3-phosphoshikimate + Phosphate  (cytosol)
   Genes: ARO1 [YDR127W]

11. Chorismate synthase, EC 4.2.3.5
   5-O-(1-Carboxyvinyl)-3-phosphoshikimate => Chorismate + Phosphate  (cytosol)
   Genes: ARO2 [YGL148W]

12. Anthranilate synthase, EC 4.1.3.27
   Chorismate + L-Glutamine => Anthranilate + L-Glutamate + H+ + Pyruvate  (cytosol)
   Genes: TRP2 [YER090W] and TRP3 [YKL211C]

13. Anthranilate phosphoribosyltransferase, EC 2.4.2.18
   Anthranilate + 5-Phospho-alpha-D-ribose 1-diphosphate => Diphosphate + N-(5-Phospho-D-ribosyl)anthranilate  (cytosol)
   Genes: TRP4 [YDR354W]

14. Phosphoribosylanthranilate isomerase (irreversible), EC 5.3.1.24
   N-(5-Phospho-D-ribosyl)anthranilate => 1-(2-Carboxyphenylamino)-1-deoxy-D-ribulose 5-phosphate  (cytosol)
   Genes: TRP1 [YDR007W]

15. Indole-3-glycerol-phosphate synthase, EC 4.1.1.48
   1-(2-Carboxyphenylamino)-1-deoxy-D-ribulose 5-phosphate + H+ => C'-(3-Indolyl)-glycerol 3-phosphate + CO2 + H2O  (cytosol)
   Genes: TRP3 [YKL211C]

16. Tryptophan synthase (indoleglycerol phosphate), EC 4.2.1.20
   C'-(3-Indolyl)-glycerol 3-phosphate + L-Serine => Glyceraldehyde 3-phosphate + H2O + L-Tryptophan  (cytosol)
   Genes: TRP5 [YGL026C]

17. Phenylalanine transaminase, EC 2.6.1.1, 2.6.1.5, 2.6.1.57
   2-Oxoglutarate + L-Phenylalanine <=> L-Glutamate + Phenylpyruvate  (cytosol)
   Genes: ARO9 [YHR137W] or ARO8 [YGL202W]

18. Tyrosine transaminase  irreversible, EC 2.6.1.1, 2.6.1.5, 2.6.1.57
   3-(4-Hydroxyphenyl)pyruvate + L-Glutamate => 2-Oxoglutarate + L-Tyrosine  (cytosol)
   Genes: ARO8 [YGL202W] or ARO9 [YHR137W] or AAT2 [YLR027C]

19. L tyrosine N formyltransferase
   10-Formyltetrahydrofolate + L-Tyrosine => N Formyl L tyrosine + H+ + 5,6,7,8-Tetrahydrofolate  (cytosol)
   Genes: DIT1 [YDR403W]

20. N formyltyrosine oxidase
   2 N Formyl L tyrosine + H+ + NADPH => N N bisformyl dityrosine + NADP+  (cytosol)
   Genes: DIT2 [YDR402C] and NCP1 [YHR042W]

21. Chorismate mutase, EC 5.4.99.5
   Chorismate => Prephenate  (cytosol)
   Genes: ARO7 [YPR060C]

22. Prephenate dehydrogenase, EC 1.3.1.12
   NAD+ + Prephenate => 3-(4-Hydroxyphenyl)pyruvate + CO2 + NADH  (cytosol)

23. Prephenate dehydrogenase  NADP, EC 1.3.1.13
   NADP+ + Prephenate => 3-(4-Hydroxyphenyl)pyruvate + CO2 + NADPH  (cytosol)
   Genes: TYR1 [YBR166C]

24. Prephenate dehydratase, EC 4.2.1.51, 4.2.1.91
   H+ + Prephenate => CO2 + H2O + Phenylpyruvate  (cytosol)
   Genes: PHA2 [YNL316C]

25. 2 deoxy D arabino heptulosonate 7 phosphate synthetase  mitochondrial, EC 2.5.1.54
   D-Erythrose 4-phosphate + H2O + Phosphoenolpyruvate => 2-Dehydro-3-deoxy-D-arabino-heptonate 7-phosphate + Phosphate  (mitochondria)
   Genes: ARO3 [YDR035W]

26. Diamine transaminase, EC 2.3.1.57
   Acetyl-CoA + Spermine => N1 Acetylspermine + CoA + H+  (cytosol)

27. Indole 3 pyruvate decarboxylase, EC 4.1.1.43, 4.1.1.74
   H+ + Indolepyruvate <=> CO2 + Indole 3 acetaldehyde  (cytosol)
   Genes: PDC5 [YLR134W] or PDC1 [YLR044C] or PDC6 [YGR087C] or ARO10 [YDR380W]

28. Aldehyde dehydrogenase  indole 3 acetaldehyde  NADP, EC 1.2.1.5
   H2O + Indole 3 acetaldehyde + NADP+ => 2 H+ + Indole 3 acetate + NADPH  (cytosol)
   Genes: ALD6 [YPL061W]

29. Tyrosine transaminase  irreversible  peroxisomal, EC 2.6.1.1, 2.6.1.5, 2.6.1.57
   3-(4-Hydroxyphenyl)pyruvate + L-Glutamate => 2-Oxoglutarate + L-Tyrosine  (peroxisome/glyoxysome)
   Genes: AAT2 [YLR027C]

Genes: ALD6, ALD4, ALD5, AMD2, TRP4, TRP2, TRP3, CTA1, ARO7, ARO2, ARO4, ARO3, ARO1, PDC5, PDC1, PDC6, ARO10, DIT2, NCP1, ARO9, ARO8, TYR1, PHA2, TRP1, TRP5, DIT1, AAT2

Subsystem: Tyrosine, Tryptophan, and Phenylalanine Metabolism